Benzoate degradation in Acinetobacter radioresistens SK82
Subsystem of AGORA2 Acinetobacter radioresistens SK82, a genome-scale metabolic model of Acinetobacter radioresistens SK82, version 2.01. It holds 12 reactions and 21 genes.

1. 2-Oxo-2,5-dihydrofuran-5-acetate delta3-delat2-isomerase (25K5O2AI), EC 5.3.3.4
   Muconolactone ⇌ 5-Oxo-4,5-dihydrofuran-2-acetate  (cytosol)
   Genes: ACIRA0001_RS02620 or ACIRA0001_RS00545
   MetaNetX MNXR3657

2. 3-oxoadipate enol-lactone hydrolase (OXOAEL), EC 3.1.1.24
   5-Oxo-4,5-dihydrofuran-2-acetate + Water → 3-Oxoadipate + proton  (cytosol)
   Genes: ACIRA0001_RS06505 or ACIRA0001_RS05590
   MetaNetX MNXR4008

3. benzoate 1,2-dioxygenase (BZ12DOX), EC 1.14.12.10
   benzoate + proton + Nicotinamide adenine dinucleotide - reduced + O2 → cis-1,2-dihydroxycyclohexa-3,5-diene-1-carboxylate + Nicotinamide adenine dinucleotide  (cytosol)
   Genes: (ACIRA0001_RS05535 or ACIRA0001_RS06540) or (ACIRA0001_RS06545 or ACIRA0001_RS05540 or ACIRA0001_RS02075)
   MetaNetX MNXR986

4. 1,2-dihydrodihydroxybenzoate dehydrogenase (BZDIOLDH), EC 1.3.1.25
   cis-1,2-dihydroxycyclohexa-3,5-diene-1-carboxylate + Nicotinamide adenine dinucleotide → Catechol + Carbon dioxide + proton + Nicotinamide adenine dinucleotide - reduced  (cytosol)
   Genes: ACIRA0001_RS06530
   MetaNetX MNXR989

5. catechol 1,2-dioxygenase (CATDOX), EC 1.13.11.1
   Catechol + O2 → cis,cis-Muconate + proton  (cytosol)
   Genes: (ACIRA0001_RS08945 or WP_005404257.1 or WP_050775263.1 or ACIRA0001_RS02295) or (WP_005404257.1 or ACIRA0001_RS08945 or WP_050775263.1 or ACIRA0001_RS02295)
   MetaNetX MNXR1048

6. muconate cycloisomerase (MUCCYCI), EC 5.5.1.1
   cis,cis-Muconate + proton ⇌ mucolactone  (cytosol)
   Genes: WP_005020053.1 or ACIRA0001_RS00540
   MetaNetX MNXR3656

7. Benzoate 1,2-dioxygenase, NADP (BZ12DOXy), EC 1.14.12.10
   benzoate + proton + Nicotinamide adenine dinucleotide phosphate - reduced + O2 → cis-1,2-dihydroxycyclohexa-3,5-diene-1-carboxylate + Nicotinamide adenine dinucleotide phosphate  (cytosol)
   Genes: (ACIRA0001_RS05535 or ACIRA0001_RS06540) or (ACIRA0001_RS06545 or ACIRA0001_RS05540 or ACIRA0001_RS02075)
   MetaNetX MNXR16233

8. Benzoyl-CoA:taxan-2alpha-ol O-benzoyltransferase (BZCOABT)
   10-Deacetyl-2-debenzoylbaccatin III + Benzoyl-CoA ⇌ 10-Deacetylbaccatin III + Coenzyme A  (cytosol)
   Genes: ACIRA0001_RS04540

9. 4-carboxymuconolactone decarboxylase (CMLDC), EC 4.1.1.44
   2-Carboxy-2,5-dihydro-5-oxofuran-2-acetate + proton → 5-Oxo-4,5-dihydrofuran-2-acetate + Carbon dioxide  (cytosol)
   Genes: (WP_005018966.1 or WP_005404965.1 or ACIRA0001_RS08995) or WP_005015130.1
   MetaNetX MNXR228

10. catechol:oxygen 1,2-oxidoreductase (CTCHLOOR)
   3-Chlorocatechol + O2 ⇌ 2-Chloro-cis,cis-muconate + 2 proton  (cytosol)
   Genes: ACIRA0001_RS02295 or WP_005404257.1 or ACIRA0001_RS08945 or WP_050775263.1

11. catechol:oxygen 1,2-oxidoreductase (CTCHLOR)
   O2 + 3,4,6-Trichlorocatechol ⇌ 2 proton + 2,3,5-Trichloro-cis,cis-muconate  (cytosol)
   Genes: WP_005404257.1 or ACIRA0001_RS08945 or WP_050775263.1 or ACIRA0001_RS02295

12. catechol 1,2-dioxygenase (CTCLDO)
   4-Chlorocatechol + O2 ⇌ 3-Chloro-cis,cis-muconate + 2 proton  (cytosol)
   Genes: WP_050775263.1 or WP_005404257.1 or ACIRA0001_RS08945 or ACIRA0001_RS02295